Cardiolipin Biosynthesis CL(i-15:0/18:2(9Z,11Z)/21:0/24:0) (SMP0703091)

Organism: Rattus norvegicus
Category: Metabolite Pathway / Metabolic
Propagated by homology from SMP0242400

Summary:
Cardiolipin (CL) is an important component of the inner mitochondrial membrane where it constitutes about 20% of the total lipid composition. It is essential for the optimal function of numerous enzymes that are involved in mitochondrial energy metabolism (Wikipedia). Cardiolipin biosynthesis occurs mainly in the mitochondria, but there also exists an alternative synthesis route for CDP-diacylglycerol that takes place in the endoplasmic reticulum. This second route may supplement this pathway. All membrane-localized enzymes are coloured dark green in the image. First, dihydroxyacetone phosphate (or glycerone phosphate) from glycolysis is used by the cytosolic enzyme glycerol-3-phosphate dehydrogenase [NAD(+)] to synthesize sn-glycerol 3-phosphate. Second, the mitochondrial outer membrane enzyme glycerol-3-phosphate acyltransferase esterifies an acyl-group to the sn-1 position of sn-glycerol 3-phosphate to form 1-acyl-sn-glycerol 3-phosphate (lysophosphatidic acid or LPA). Third, the enzyme 1-acyl-sn-glycerol-3-phosphate acyltransferase converts LPA into phosphatidic acid (PA or 1,2-diacyl-sn-glycerol 3-phosphate) by esterifying an acyl-group to the sn-2 position of the glycerol backbone. PA is then transferred to the inner mitochondrial membrane to continue cardiolipin synthesis. Fourth, magnesium-dependent phosphatidate cytidylyltransferase catalyzes the conversion of PA into CDP-diacylglycerol. Fifth, CDP-diacylglycerol--glycerol-3-phosphate 3-phosphatidyltransferase synthesizes phosphatidylglycerophosphate (PGP). Sixth, phosphatidylglycerophosphatase and protein-tyrosine phosphatase dephosphorylates PGP to form phosphatidylglycerol (PG). Last, cardiolipin synthase catalyzes the synthesis of cardiolipin by transferring a phosphatidyl group from a second CDP-diacylglycerol to PG. It requires a divalent metal cation cofactor.

References:
PMID 15057822, PMID 22673903, PMID 15489334, PMID 15632090